Path2Models BMID000000140861: Butirosin and neomycin biosynthesis
Organism: Synechocystis sp. PCC 6803 substr. GT-I
1 reaction and 2 genes.
The model assigns no subsystems; reactions are grouped by the KEGG pathway of their KEGG reaction, so a group may be only a fragment of its pathway. Arrows are two-way because the pipeline did not curate directions.

- H(+) + beta-D-glucose 6-phosphate(2-) + ADP <=> ATP + D-glucopyranose in the intracellular. ATP:D-glucose 6-phosphotransferase (EC 2.7.1.1, 2.7.1.2), encoded by SYNGTI_2067 or SYNGTI_2648.